One subsystem of manualGapfilling (sysbiolux/ISB705MetabolicNetworkModeling), a genome-scale metabolic model of Arabidopsis thaliana: 6 reactions and 3 genes.

- D-Arabinose 5-phosphate + H2O_c + Phosphoenolpyruvate_c => 3-Deoxy-D-manno-octulosonate 8-phosphate + Orthophosphate_c in the unknownCompartment3. 2-dehydro-3-deoxyphosphooctonate aldolase, putative / phospho-2-dehydro-3-deoxyoctonate aldolase, putative / 3-deoxy-D-manno-octulosonic acid 8-phosphate synthetase, putative, encoded by ATKDSA2 [AT1G16340]. GENE_LIST: AT1G16340
Gene Name:
Enzyme Name: 2-dehydro-3-deoxyphosphooctonate aldolase, putative / phospho-2-dehydro-3-deoxyoctonate aldolase, putative / 3-deoxy-D-manno-octulosonic acid 8-phosphate synthetase, putative
EC: 2.5.1.55
- 3-Deoxy-D-manno-octulosonate 8-phosphate + H2O_c => 3-Deoxy-D-manno-octulosonate + Orthophosphate_c in the unknownCompartment3. 3-deoxy-manno-octulosonate-8-phosphatase, no gene assigned. GENE_LIST:
Gene Name:
Enzyme Name: 3-deoxy-manno-octulosonate-8-phosphatase
EC: 3.1.3.45
- 3-Deoxy-D-manno-octulosonate + CTP_c => CMP-3-deoxy-D-manno-octulosonate + Pyrophosphate_c in the unknownCompartment3. cytidylyltransferase family, encoded by CKS [AT1G53000]. GENE_LIST: AT1G53000
Gene Name:
Enzyme Name: cytidylyltransferase family
EC: 2.7.7.38
- 2,3,2'3'-Tetrakis(3-hydroxytetradecanoyl)-D-glucosaminyl-1,6-beta-D-glucosamine 1,4'-bisphosphate + CMP-3-deoxy-D-manno-octulosonate => 3-Deoxy-D-manno-octulosonyl-lipid IV(A) + CMP in the unknownCompartment3. 3-deoxy-D-manno-octulosonic acid transferase - related, encoded by KDTA [AT5G03770]. GENE_LIST: AT5G03770
Gene Name:
Enzyme Name: 3-deoxy-D-manno-octulosonic acid transferase - related
EC: 2.-.-.-
- 3-Deoxy-D-manno-octulosonyl-lipid IV(A) + CMP-3-deoxy-D-manno-octulosonate => CMP + Di[3-deoxy-D-manno-octulosonyl]-lipid IV(A) in the unknownCompartment3. 3-deoxy-D-manno-octulosonic acid transferase - related, encoded by KDTA [AT5G03770]. GENE_LIST: AT5G03770
Gene Name:
Enzyme Name: 3-deoxy-D-manno-octulosonic acid transferase - related
EC: 2.-.-.-
- (3R)-3-Hydroxytetradecanoyl-[acyl-carrier protein] + UDP-N-acetyl-D-glucosamine => UDP-3-O-(3-hydroxytetradecanoyl)-N-acetylglucosamine in the unknownCompartment3. bacterial transferase hexapeptide repeat-containing protein, no gene assigned. GENE_LIST:
Gene Name:
Enzyme Name: bacterial transferase hexapeptide repeat-containing protein
EC: 2.3.1.129

Genes: ATKDSA2, CKS, KDTA

Subsystem: Lipopolysaccharide biosynthesis